One subsystem of Lactobacillus brevis strain Lb1595 (Tjmoutinho/Lactobacillus), a genome-scale metabolic model of Levilactobacillus brevis: 7 reactions and 8 genes.
The model file names no subsystems; reactions are grouped by the subsystem or pathway that their identifiers have in BiGG, VMH, KEGG or MetaCyc, so a group may be only a fragment of its pathway.

1. dTTP:alpha-D-glucose-1-phosphate thymidylyltransferase, EC 2.7.7.24
   Glucose-1-phosphate + TTP <=> PPi + dTDPglucose  (cytosol)
   Genes: 1580__SBML_DOT?SBML_DOT__peg_._1736

2. dTDPglucose 4,6-hydro-lyase, EC 4.2.1.46
   dTDPglucose => H2O + dTDP-4-oxo-6-deoxy-D-glucose  (cytosol)
   Genes: 1580__SBML_DOT?SBML_DOT__peg_._1734

3. dTDP-4-dehydro-6-deoxy-D-glucose 3,5-epimerase, EC 5.1.3.13
   dTDP-4-oxo-6-deoxy-D-glucose <=> dTDP-4-oxo-L-rhamnose  (cytosol)
   Genes: 1580__SBML_DOT?SBML_DOT__peg_._1735

4. dTDP-6-deoxy-L-mannose:NADP+ 4-oxidoreductase, EC 1.1.1.133
   NADP + dTDP-rhamnose <=> NADPH + H+ + dTDP-4-oxo-L-rhamnose  (cytosol)
   Genes: 1580__SBML_DOT?SBML_DOT__peg_._1733 or 1580__SBML_DOT?SBML_DOT__peg_._1733

5. 1D-myo-Inositol 3-phosphate phosphohydrolase, EC 3.1.3.25
   H2O + Inositol 3-phosphate => Phosphate + L-Inositol  (cytosol)
   Genes: 1580__SBML_DOT?SBML_DOT__peg_._85

6. ATP:streptomycin 6-phosphotransferase, EC 2.7.1.72
   ATP + Streptomycin <=> ADP + Streptomycin 6-phosphate  (cytosol)
   Genes: 1580__SBML_DOT?SBML_DOT__peg_._262 or 1580__SBML_DOT?SBML_DOT__peg_._784

7. ATP:D-glucose 6-phosphotransferase, EC 2.7.1.1, 2.7.1.2
   ATP + D-Glucose <=> ADP + H+ + D-glucose-6-phosphate  (cytosol)
   Genes: 1580__SBML_DOT?SBML_DOT__peg_._2015

Genes: 1580__SBML_DOT?SBML_DOT__peg_._1735, 1580__SBML_DOT?SBML_DOT__peg_._1734, 1580__SBML_DOT?SBML_DOT__peg_._1736, 1580__SBML_DOT?SBML_DOT__peg_._85, 1580__SBML_DOT?SBML_DOT__peg_._262, 1580__SBML_DOT?SBML_DOT__peg_._784, 1580__SBML_DOT?SBML_DOT__peg_._2015, 1580__SBML_DOT?SBML_DOT__peg_._1733

Subsystem: Streptomycin biosynthesis